Threonine and Lysine Metabolism in an organism or community that the file does not name
Subsystem of Synechocystis-fame.v1 (cnapy-org/metabolic-pathway-maps), a genome-scale metabolic model of an organism or community that the file does not name. It holds 10 reactions.
The model file names no subsystems; reactions are grouped by the subsystem or pathway that their identifiers have in BiGG, VMH, KEGG or MetaCyc, so a group may be only a fragment of its pathway.

- H2O + N-Succinyl-LL-2,6-diaminoheptanedioate -> LL-2,6-Diaminoheptanedioate + Succinate in the cytosol. succinyl-diaminopimelate desuccinylase (EC 3.5.1.18), no gene assigned.
- LL-2,6-Diaminoheptanedioate <-> meso-2,6-Diaminoheptanedioate in the cytosol. diaminopimelate epimerase (EC 5.1.1.7), no gene assigned.
- H+ + meso-2,6-Diaminoheptanedioate -> CO2 + L-Lysine in the cytosol. diaminopimelate decarboxylase (EC 4.1.1.20), no gene assigned.
- H+ + L-Lysine -> CO2 + 1,5-Diaminopentane in the cytosol. lysine decarboxylase (EC 4.1.1.18), no gene assigned.
- ATP + L-Homoserine -> ADP + H+ + O-Phospho-L-homoserine in the cytosol. homoserine kinase (EC 2.7.1.39), no gene assigned.
- H2O + O-Phospho-L-homoserine -> Phosphate + L-Threonine in the cytosol. threonine synthase (EC 4.2.3.1), no gene assigned.
- 2-Oxoglutarate + N-Succinyl-LL-2,6-diaminoheptanedioate <-> L-Glutamate + N-Succinyl-2-L-amino-6-oxoheptanedioate in the cytosol. succinyldiaminopimelate transaminase (EC 2.6.1.17), no gene assigned.
- Pyruvate + L-Aspartate 4-semialdehyde -> H+ + 2 H2O + 2,3-Dihydrodipicolinate in the cytosol. dihydrodipicolinate synthase, no gene assigned.
- H+ + NADPH + 2,3-Dihydrodipicolinate -> NADP+ + 2,3,4,5-Tetrahydrodipicolinate in the cytosol. dihydrodipicolinate reductase (NADPH) (EC 1.3.1.26), no gene assigned.
- H2O + 2,3,4,5-Tetrahydrodipicolinate + Succinyl-CoA -> CoA + N-Succinyl-2-L-amino-6-oxoheptanedioate in the cytosol. tetrahydrodipicolinate succinylase (EC 2.3.1.117), no gene assigned.